Citric Acid Cycle in an organism or community that the file does not name
Subsystem of NP_bin_56_pep (JianfengLiu1/Biohydrogen_GEMs_iMeta), a genome-scale metabolic model of an organism or community that the file does not name. It holds 3 reactions and 2 genes.
The model file names no subsystems; reactions are grouped by the subsystem or pathway that their identifiers have in BiGG, VMH, KEGG or MetaCyc, so a group may be only a fragment of its pathway.

reaction | equation | compartment | EC | gene rule | PMID
Fumarate reductase | 2-Demethylmenaquinol 8 + Fumarate => 2-Demethylmenaquinone 8 + Succinate | cytosol | 1.3.99.1 | - | -
Isocitrate dehydrogenase (NADP) | Isocitrate + Nicotinamide adenine dinucleotide phosphate <=> 2-Oxoglutarate + CO2 + Nicotinamide adenine dinucleotide phosphate - reduced | cytosol | 1.1.1.42 | NP_bin_56_GM000201 | -
2-Oxogluterate dehydrogenase | 2-Oxoglutarate + Coenzyme A + Nicotinamide adenine dinucleotide => CO2 + Nicotinamide adenine dinucleotide - reduced + Succinyl-CoA | cytosol | 1.2.1.52, 1.2.4.2, 1.8.1.4, 2.3.1.61 | NP_bin_56_GM001017 | -

Genes: NP_bin_56_GM001017, NP_bin_56_GM000201